Psychrobacter_sp_A1_bc48_testmultiplegenomes (TheMEMOLab/SalmonMicrobialGenomeAtlas_SMGA): Riboflavin metabolism
Organism: an organism or community that the file does not name
9 reactions and 8 genes.
The model file names no subsystems; reactions are grouped by the subsystem or pathway that their identifiers have in BiGG, VMH, KEGG or MetaCyc, so a group may be only a fragment of its pathway.

1. GTP 7 8 8 9 dihydrolase diphosphate forming, EC 3.5.4.25
   3 H2O + GTP -> 3 H+ + Diphosphate + Formate + 2 5 Diamino 6 hydroxy 4 5 phosphoribosylamino pyrimidine  (cytosol)
   Genes: Psychrobacter_sp._A1_bc48__testmultiplegenomes.RAST.CDS.549 or Psychrobacter_sp._A1_bc48__testmultiplegenomes.RAST.CDS.1071 or Psychrobacter_sp._A1_bc48__testmultiplegenomes.RAST.CDS.346

2. 2 5 Diamino 6 hydroxy 4 5 phosphoribosylamino pyrimidine 2 aminohydrolase, EC 3.5.4.26
   H2O + H+ + 2 5 Diamino 6 hydroxy 4 5 phosphoribosylamino pyrimidine -> Ammonium + 5-Amino-6-(5'-phosphoribosylamino)uracil  (cytosol)
   Genes: Psychrobacter_sp._A1_bc48__testmultiplegenomes.RAST.CDS.197 or Psychrobacter_sp._A1_bc48__testmultiplegenomes.RAST.CDS.196

3. 5 amino 6 5 phosphoribitylaminouracil NADP plus 1 oxidoreductase, EC 1.1.1.193
   Nicotinamide adenine dinucleotide phosphate + 5-Amino-6-(5'-phosphoribitylamino)uracil <-> H+ + Nicotinamide adenine dinucleotide phosphate - reduced + 5-Amino-6-(5'-phosphoribosylamino)uracil  (cytosol)
   Genes: Psychrobacter_sp._A1_bc48__testmultiplegenomes.RAST.CDS.197 or Psychrobacter_sp._A1_bc48__testmultiplegenomes.RAST.CDS.196

4. D ribulose 5 phosphate formate lyase L 3 4 dihydroxybutan 2 one 4 phosphate forming, EC 4.1.99.12
   D-Ribulose 5-phosphate -> H+ + Formate + 3,4-dihydroxy-2-butanone 4-phosphate  (cytosol)
   Genes: Psychrobacter_sp._A1_bc48__testmultiplegenomes.RAST.CDS.1071 or Psychrobacter_sp._A1_bc48__testmultiplegenomes.RAST.CDS.346

5. 5 amino 6 D ribitylaminouracil butanedionetransferase, EC 2.5.1.78
   4-(1-D-Ribitylamino)-5-aminouracil + 3,4-dihydroxy-2-butanone 4-phosphate -> 2 H2O + H+ + Phosphate + 6,7-Dimethyl-8-(1-D-ribityl)lumazine  (cytosol)
   Genes: Psychrobacter_sp._A1_bc48__testmultiplegenomes.RAST.CDS.86

6. 6 7 Dimethyl 8 1 D ribityllumazine 6 7 dimethyl 8 1 D ribityllumazine 2 3 butanediyltransferase, EC 2.5.1.9
   H+ + 2 6,7-Dimethyl-8-(1-D-ribityl)lumazine -> Riboflavin + 4-(1-D-Ribitylamino)-5-aminouracil  (cytosol)
   Genes: Psychrobacter_sp._A1_bc48__testmultiplegenomes.RAST.CDS.194

7. ATP riboflavin 5 phosphotransferase, EC 2.7.1.26
   ATP + Riboflavin <-> H+ + ADP + FMN  (cytosol)
   Genes: Psychrobacter_sp._A1_bc48__testmultiplegenomes.RAST.CDS.2790

8. ATP FMN adenylyltransferase, EC 2.7.7.2
   ATP + FMN -> Diphosphate + Flavin adenine dinucleotide oxidized  (cytosol)
   Genes: Psychrobacter_sp._A1_bc48__testmultiplegenomes.RAST.CDS.2790

9. 2 5 diamino 6 ribitylamino 43H pyrimidinone 5 phosphate deaminase, EC 3.5.4.-
   H2O + H+ + 2,5-diamino-6-ribitylamino-4(3H)-pyrimidinone 5'-phosphate -> Ammonium + 5-Amino-6-(5'-phosphoribitylamino)uracil  (cytosol)
   Genes: Psychrobacter_sp._A1_bc48__testmultiplegenomes.RAST.CDS.197 or Psychrobacter_sp._A1_bc48__testmultiplegenomes.RAST.CDS.196

Genes: Psychrobacter_sp._A1_bc48__testmultiplegenomes.RAST.CDS.194, Psychrobacter_sp._A1_bc48__testmultiplegenomes.RAST.CDS.2790, Psychrobacter_sp._A1_bc48__testmultiplegenomes.RAST.CDS.549, Psychrobacter_sp._A1_bc48__testmultiplegenomes.RAST.CDS.1071, Psychrobacter_sp._A1_bc48__testmultiplegenomes.RAST.CDS.346, Psychrobacter_sp._A1_bc48__testmultiplegenomes.RAST.CDS.197, Psychrobacter_sp._A1_bc48__testmultiplegenomes.RAST.CDS.196, Psychrobacter_sp._A1_bc48__testmultiplegenomes.RAST.CDS.86